One subsystem of iML1515 (Training Subset) (meilerlab/ChemGIME), a genome-scale metabolic model of Escherichia coli str. K-12 substr. MG1655: 12 reactions and 20 genes.
The model file names no subsystems; reactions are grouped by the subsystem or pathway that their identifiers have in BiGG, VMH, KEGG or MetaCyc, so a group may be only a fragment of its pathway.

reaction | equation | compartment | EC | gene rule | PMID
Fumarate reductase | 2-Demethylmenaquinol 8 + Fumarate => 2-Demethylmenaquinone 8 + Succinate | cytosol | 1.3.99.1 | frdC [b4152] and frdD [b4151] and frdB [b4153] and frdA [b4154] | -
Fumarase | Fumarate + H2O <=> L-Malate | cytosol | 4.2.1.2 | fumA [b1612] or fumB [b4122] or fumC [b1611] | -
Malate dehydrogenase | L-Malate + NAD+ <=> H+ + NADH + Oxaloacetate | cytosol | 1.1.1.37, 1.1.1.299 | mdh [b3236] | -
Citrate synthase | Acetyl-CoA + H2O + Oxaloacetate => Citrate + CoA + H+ | cytosol | 2.3.3.16, 2.3.3.1, 2.3.3.3 | gltA [b0720] | -
Citrate lyase | Citrate => Acetate + Oxaloacetate | cytosol | 4.1.3.6 | citX [b0614] and citD [b0617] and citE [b0616] and citF [b0615] | -
Aconitase (half-reaction A, Citrate hydro-lyase) | Citrate <=> Cis-Aconitate + H2O | cytosol | 4.2.1.3 | acnB [b0118] or acnA [b1276] | -
Aconitase (half-reaction B, Isocitrate hydro-lyase) | Cis-Aconitate + H2O <=> Isocitrate | cytosol | 4.2.1.3 | acnB [b0118] or acnA [b1276] | -
Isocitrate dehydrogenase (NADP) | Isocitrate + NADP+ <=> 2-Oxoglutarate + CO2 + NADPH | cytosol | 1.1.1.42 | icd [b1136] | -
2-Oxogluterate dehydrogenase | 2-Oxoglutarate + CoA + NAD+ => CO2 + NADH + Succinyl-CoA | cytosol | 1.2.1.52, 2.3.1.61, 1.8.1.4, 1.2.4.2 | sucB [b0727] and lpd [b0116] and sucA [b0726] | -
Malate dehydrogenase (menaquinone 8 as acceptor) | L-Malate + Menaquinone 8 => Menaquinol 8 + Oxaloacetate | cytosol | - | mqo [b2210] | -
Fumarate reductase | Fumarate + Menaquinol 8 => Succinate + Menaquinone 8 | cytosol | - | frdC [b4152] and frdD [b4151] and frdB [b4153] and frdA [b4154] | -
Malate dehydrogenase (ubiquinone 8 as acceptor) | L-Malate + Ubiquinone-8 => Oxaloacetate + Ubiquinol-8 | cytosol | - | mqo [b2210] | -

Genes: gltA, icd, frdC, frdD, frdB, frdA, mdh, fumA, fumB, fumC, citX, citD, citE, citF, sucB, lpd, sucA, mqo, acnB, acnA

Subsystem: Citric Acid Cycle